stachyose degradation in Streptococcus sp. M143
Subsystem of Generated by homology with MetaCyc database (JunGeng/Microbiota-D3), a genome-scale metabolic model of Streptococcus sp. M143. It holds 4 reactions and 4 genes.

- alpha-D-glucopyranose 1-phosphate + H+ + UTP ⇌ UDP-alpha-D-glucose + diphosphate in the system. UTP-glucose-1-phosphate uridylyltransferase;UTP--glucose-1-phosphate uridylyltransferase;UDP-glucose pyrophosphorylase;UTPmdashglucose-1-phosphate uridylyltransferase;UTP:glucose-1-phosphate uridylyltransferase;UDP-galactose/glucose pyrophosphorylase;UDP-D-glucose pyrophosphorylase (EC 2.7.7.64, 2.7.7.9), encoded by WP_000811026.1. PMID 16829585.
- UDP-alpha-D-glucose ⇌ UDP-alpha-D-galactose in the system. UDP-glucose 4-epimerase;UDP-galactose 4-epimerase;UDP-D-glucose/UDP-D-galactose 4-epimerase;UDP-glucose-4-epimerase (EC 5.1.3.2), encoded by WP_001156517.1.
- raffinose + H2O → alpha-D-galactopyranose + sucrose in the system. raffinose alpha-galactosidase;raffinose galactohydrolase, encoded by WP_000538959.1. PMID 16662141.
- alpha-D-galactopyranose + ATP ⇌ ADP + alpha-D-galactose 1-phosphate + H+ in the system. galactokinase (EC 2.7.1.6), encoded by WP_000189886.1.

Genes: WP_000811026.1, WP_000189886.1, WP_000538959.1, WP_001156517.1